Lysine biosynthesis in Escherichia coli 83972
Subsystem of Escherichia_16 (cgj-tang/MAMBO_MCMC_run), a genome-scale metabolic model of Escherichia coli 83972. It holds 8 reactions and 6 genes.
The model file names no subsystems; reactions are grouped by the subsystem or pathway that their identifiers have in BiGG, VMH, KEGG or MetaCyc, so a group may be only a fragment of its pathway.

reaction | equation | compartment | EC | gene rule | PMID
rxn03012 | L-2-Amino-6-oxopimelate → H2O + H+ + tetrahydrodipicolinate | cytosol_0 | 3.5.99.- | unknown gene | -
N Succinyl L 2 6 diaminoheptanedioate 2 oxoglutarate amino transferase | 2-Oxoglutarate + N-Succinyl-L-2,6-diaminopimelate ⇌ L-Glutamate + N-Succinyl-L-2-amino-6-oxopimelate | cytosol_0 | 2.6.1.17 | fig|525281.3.peg.2790 | -
Succinyl CoA 2 3 4 5 tetrahydropyridine 2 6 dicarboxylate N succinyltransferase | CoA + N-Succinyl-L-2-amino-6-oxopimelate → H2O + Succinyl-CoA + tetrahydrodipicolinate | cytosol_0 | 2.3.1.117 | (fig|525281.3.peg.1097) or (fig|525281.3.peg.1097) | -
N-Succinyl-LL-2,6-diaminoheptanedioate amidohydrolase | H2O + N-Succinyl-L-2,6-diaminopimelate ⇌ Succinate + LL-2,6-Diaminopimelate | cytosol_0 | 3.5.1.18 | fig|525281.3.peg.4254 | -
LL-2,6-Diaminoheptanedioate 2-epimerase | LL-2,6-Diaminopimelate ⇌ meso-2,6-Diaminopimelate | cytosol_0 | 5.1.1.7 | fig|525281.3.peg.4871 | -
UDP N acetylmuramoyl L alanyl D glutamate L meso 2 6 diaminoheptanedioate gamma ligase ADP forming | ATP + meso-2,6-Diaminopimelate + UDP-N-acetylmuramoyl-L-alanyl-D-glutamate → ADP + Phosphate + H+ + UDP-N-acetylmuramoyl-L-alanyl-D-gamma-glutamyl-meso-2-6-diaminopimelate | cytosol_0 | 6.3.2.13 | fig|525281.3.peg.1182 | -
UDP N acetylmuramoyl L alanyl D glutamyl meso 2 6 diaminoheptanedioate D alanyl D alanine ligaseADP forming | ATP + Ala-Ala + UDP-N-acetylmuramoyl-L-alanyl-D-gamma-glutamyl-meso-2-6-diaminopimelate → ADP + Phosphate + H+ + UDP-N-acetylmuramoyl-L-alanyl-D-glutamyl-6-carboxy-L-lysyl-D-alanyl- D-alanine | cytosol_0 | 6.3.2.10, 6.3.2.15 | unknown gene | -
meso 2 6 diaminoheptanedioate carboxy lyase L lysine forming | H+ + meso-2,6-Diaminopimelate ⇌ CO2 + L-Lysine | cytosol_0 | 4.1.1.20 | fig|525281.3.peg.4595 | -

Genes: fig|525281.3.peg.4871, fig|525281.3.peg.1182, fig|525281.3.peg.4595, fig|525281.3.peg.2790, fig|525281.3.peg.1097, fig|525281.3.peg.4254